28137.14 (emmamglass/Bacterial_Pathogens_GENRE_Database): Drug metabolism - other enzymes
Organism: Prevotella veroralis
9 reactions and 9 genes.
The model file names no subsystems; reactions are grouped by the subsystem or pathway that their identifiers have in BiGG, VMH, KEGG or MetaCyc, so a group may be only a fragment of its pathway.
Identifiers like pje:CRM71_02060 are KEGG genes, often of other species, which seem to stand in for this genome's matching genes.

- 6-Methylmercaptopurine + PRPP <-> 6-Methylthioinosine-5'-monophosphate + PPi + H+ in the cytosol. 6-Methylthiopurine 5'-Monophosphate Ribonucleotide:Diphosphate Phospho-D-Ribosyltransferase (EC 2.4.2.8), encoded by pje:CRM71_02060.
- Mercaptopurine + PRPP <-> 6-Thioinosine 5'-monophosphate + PPi + H+ in the cytosol. 6-Thioinosine 5'-Monophosphate:Diphosphate Phospho-D-Ribosyltransferase (EC 2.4.2.8), encoded by pje:CRM71_02060.
- H2O + NAD + 6-Thioinosine 5'-monophosphate <-> 6-Thioxanthine 5'-monophosphate + NADH + H+ in the cytosol. 6-thioinosine 5'-monophosphate:NAD+ oxidoreductase (EC 1.1.1.205), encoded by pdn:HMPREF9137_0247.
- 6-Thioxanthine 5'-monophosphate + H2O + ATP + L-Glutamine <-> 6-Thioguanosine monophosphate + PPi + AMP + L-Glutamate + 3 H+ in the cytosol. 6-Thioxanthine 5'-Monophosphate:L-Glutamine Amido-Ligase (Amp-Forming) (EC 6.3.5.2), encoded by pmz:HMPREF0659_A5937.
- Thioguanine + PRPP <-> PPi + H+ + 6-Thioguanosine monophosphate in the cytosol. 6-Thioguanosine Monophosphate:Diphosphate Phospho-D-Ribosyltransferase (EC 2.4.2.8), encoded by pje:CRM71_02060.
- Floxuridine + ATP <-> 5-Fluorodeoxyuridine monophosphate + ADP + H+ in the cytosol. ATP:5-fluorodeoxyuridine 5'-phosphotransferase (EC 2.7.1.21), encoded by pmz:HMPREF0659_A5428.
- 5-FU + Ribose 1-phosphate -> 5-Fluorouridine + Phosphate in the cytosol. 5-fluorouridine:phosphate alpha-D-ribosyltransferase (EC 2.4.2.3), encoded by pfus:ADJ77_08725.
- 5-Fluorouridine + ATP <-> 5-Fluorouridine monophosphate + ADP + H+ in the cytosol. ATP:5-fluorouridine 5'-phosphotransferase (EC 2.7.1.48), encoded by pfus:ADJ77_10830 or pdn:HMPREF9137_0565.
- 5'-Deoxy-5-fluorocytidine + H2O + H+ <-> Doxifluridine + NH3 in the cytosol. 5'-deoxy-5-fluorocytidine aminohydrolase (EC 3.5.4.5), encoded by pje:CRM71_08020 or dau:Daud_2046.